FNED7-bin-3 (celawson87/reverseEcology): Reactions with no subsystem (part 2 of 3)
Organism: an organism or community that the file does not name
308 reactions and 178 genes.

107. Phosphatidylglycerol synthase (n-C16:1) (rxn09112_c), EC 2.7.8.5
   Glycerol-3-phosphate + CDP-1,2-dihexadec-9-enoylglycerol ⇌ CMP + Phosphatidylglycerophosphate dihexadec-9-enoyl  (cytosol)
   Genes: FNED7-bin-3_CDS_2761 or FNED7-bin-3_CDS_3557

108. Lysophospholipase L2 (2-acylglycerophosphoethanolamine, n-C14:0) (rxn08839_c), EC 3.1.1.5
   H2O + 2-Acyl-sn-glycero-3-phosphoethanolamine tetradecanoyl ⇌ H+ + Glycerophosphoethanolamine + Myristic acid  (cytosol)
   Genes: FNED7-bin-3_CDS_3226

109. Lysophospholipase L2 (2-acylglycerophosphoethanolamine, n-C18:1) (rxn08844_c), EC 3.1.1.5
   H2O + 2-Acyl-sn-glycero-3-phosphoethanolamine octadec-11-enoyl ⇌ H+ + Glycerophosphoethanolamine + octadecenoate  (cytosol)
   Genes: FNED7-bin-3_CDS_3226

110. Lysophospholipase L2 (2-acylglycerophosphoethanolamine, n-C18:0) (rxn08843_c), EC 3.1.1.5
   H2O + 2-Acyl-sn-glycero-3-phosphoethanolamine (n-C18:0) ⇌ H+ + Glycerophosphoethanolamine + ocdca  (cytosol)
   Genes: FNED7-bin-3_CDS_3226

111. Lysophospholipase L1 (2-acylglycerophosphoethanolamine, n-C14:0) (periplasm) (rxn08804_c), EC 3.1.1.5
   H2O + 1-Acyl-sn-glycero-3-phosphoethanolamine tetradecanoyl ⇌ H+ + Glycerophosphoethanolamine + Myristic acid  (cytosol)
   Genes: FNED7-bin-3_CDS_3226

112. Lysophospholipase L1 (2-acylglycerophosphoethanolamine, n-C12:0) (periplasm) (rxn08803_c), EC 3.1.1.5
   H2O + 1-Acyl-sn-glycero-3-phosphoethanolamine dodecanoyl ⇌ H+ + Glycerophosphoethanolamine + ddca  (cytosol)
   Genes: FNED7-bin-3_CDS_3226

113. Lysophospholipase L1 (2-acylglycerophosphoethanolamine, n-C16:0) (periplasm) (rxn08806_c), EC 3.1.1.5
   H2O + 1-Acyl-sn-glycero-3-phosphoethanolamine hexadecanoyl ⇌ H+ + Palmitate + Glycerophosphoethanolamine  (cytosol)
   Genes: FNED7-bin-3_CDS_3226

114. Lysophospholipase L1 (2-acylglycerophosphoglycerol, n-C16:0) (periplasm) (rxn08813_c), EC 3.1.1.5
   H2O + 1-Acyl-sn-glycero-3-phosphoglycerol hexadecanoyl ⇌ H+ + Palmitate + Glycerophosphoglycerol  (cytosol)
   Genes: FNED7-bin-3_CDS_3226

115. Lysophospholipase L2 (2-acylglycerophosphoglycerol, n-C16:0) (rxn08848_c), EC 3.1.1.5
   H2O + 2-Acyl-sn-glycero-3-phosphoglycerol hexadecanoyl ⇌ H+ + Palmitate + Glycerophosphoglycerol  (cytosol)
   Genes: FNED7-bin-3_CDS_3226

116. Glycerophosphodiester phosphodiesterase (Glycerophosphoglycerol) (rxn08669_c), EC 3.1.4.46
   H2O + Glycerophosphoglycerol → H+ + Glycerol-3-phosphate + Glycerol  (cytosol)
   Genes: FNED7-bin-3_CDS_4251 or FNED7-bin-3_CDS_4622

117. Lysophospholipase L1 (2-acylglycerophosphoglycerol, n-C16:1) (periplasm) (rxn08814_c), EC 3.1.1.5
   H2O + 1-Acyl-sn-glycero-3-phosphoglycerol hexadec-9-enoyl ⇌ H+ + Glycerophosphoglycerol + hexadecenoate  (cytosol)
   Genes: FNED7-bin-3_CDS_3226

118. Lysophospholipase L2 (2-acylglycerophosphoglycerol, n-C12:0) (rxn08845_c), EC 3.1.1.5
   H2O + 2-Acyl-sn-glycero-3-phosphoglycerol dodecanoyl ⇌ H+ + ddca + Glycerophosphoglycerol  (cytosol)
   Genes: FNED7-bin-3_CDS_3226

119. Lysophospholipase L1 (2-acylglycerophosphoglycerol, n-C12:0) (periplasm) (rxn08810_c), EC 3.1.1.5
   H2O + 1-Acyl-sn-glycero-3-phosphoglycerol dodecanoyl ⇌ H+ + ddca + Glycerophosphoglycerol  (cytosol)
   Genes: FNED7-bin-3_CDS_3226

120. Lysophospholipase L1 (2-acylglycerophosphoglycerol, n-C18:0) (periplasm) (rxn08815_c), EC 3.1.1.5
   H2O + 1-Acyl-sn-glycero-3-phosphoglycerol octadecanoyl ⇌ H+ + ocdca + Glycerophosphoglycerol  (cytosol)
   Genes: FNED7-bin-3_CDS_3226

121. Lysophospholipase L2 (2-acylglycerophosphoglycerol, n-C18:0) (rxn08850_c), EC 3.1.1.5
   H2O + 2-Acyl-sn-glycero-3-phosphoglycerol octadecanoyl ⇌ H+ + ocdca + Glycerophosphoglycerol  (cytosol)
   Genes: FNED7-bin-3_CDS_3226

122. Lysophospholipase L1 (2-acylglycerophosphoethanolamine, n-C18:0) (periplasm) (rxn08808_c), EC 3.1.1.5
   H2O + 2-Acyl-sn-glycero-3-phosphoethanolamine (n-C18:0) ⇌ H+ + Glycerophosphoethanolamine + ocdca  (cytosol)
   Genes: FNED7-bin-3_CDS_3226

123. Lysophospholipase L1 (2-acylglycerophosphoethanolamine, n-C14:1) (periplasm) (rxn08805_c), EC 3.1.1.5
   H2O + 1-Acyl-sn-glycero-3-phosphoethanolamine tetradec-7-enoyl ⇌ H+ + Glycerophosphoethanolamine + tetradecenoate  (cytosol)
   Genes: FNED7-bin-3_CDS_3226

124. Lysophospholipase L2 (2-acylglycerophosphoethanolamine, n-C16:1) (rxn08842_c), EC 3.1.1.5
   H2O + 2-Acyl-sn-glycero-3-phosphoethanolamine hexadec-9-enoyl ⇌ H+ + Glycerophosphoethanolamine + hexadecenoate  (cytosol)
   Genes: FNED7-bin-3_CDS_3226

125. fatty-acid--CoA ligase (hexadecenoate), peroxisomal (rxn09450_c)
   ATP + CoA + hexadecenoate → PPi + AMP + Hexadecenoyl-CoA  (cytosol)
   Genes: FNED7-bin-3_CDS_2769 or FNED7-bin-3_CDS_2981 or FNED7-bin-3_CDS_1157 or FNED7-bin-3_CDS_3798

126. Lysophospholipase L2 (2-acylglycerophosphoglycerol, n-C16:1) (rxn08849_c), EC 3.1.1.5
   H2O + 2-Acyl-sn-glycero-3-phosphoglycerol hexadec-9-enoyl ⇌ H+ + Glycerophosphoglycerol + hexadecenoate  (cytosol)
   Genes: FNED7-bin-3_CDS_3226

127. Lysophospholipase L1 (2-acylglycerophosphoglycerol, n-C14:1) (periplasm) (rxn08812_c), EC 3.1.1.5
   H2O + 1-Acyl-sn-glycero-3-phosphoglycerol tetradec-7-enoyl ⇌ H+ + Glycerophosphoglycerol + tetradecenoate  (cytosol)
   Genes: FNED7-bin-3_CDS_3226

128. Lysophospholipase L2 (2-acylglycerophosphoglycerol, n-C14:0) (rxn08846_c), EC 3.1.1.5
   H2O + 2-Acyl-sn-glycero-3-phosphoglycerol tetradecanoyl ⇌ H+ + Glycerophosphoglycerol + Myristic acid  (cytosol)
   Genes: FNED7-bin-3_CDS_3226

129. Lysophospholipase L2 (2-acylglycerophosphoglycerol, n-C18:1) (rxn08851_c), EC 3.1.1.5
   H2O + 2-Acyl-sn-glycero-3-phosphoglycerol octadec-11-enoyl ⇌ H+ + Glycerophosphoglycerol + octadecenoate  (cytosol)
   Genes: FNED7-bin-3_CDS_3226

130. Lysophospholipase L1 (2-acylglycerophosphoglycerol, n-C14:0) (periplasm) (rxn08811_c), EC 3.1.1.5
   H2O + 1-Acyl-sn-glycero-3-phosphoglycerol tetradecanoyl ⇌ H+ + Glycerophosphoglycerol + Myristic acid  (cytosol)
   Genes: FNED7-bin-3_CDS_3226

131. Lysophospholipase L1 (2-acylglycerophosphoglycerol, n-C18:1) (periplasm) (rxn08816_c), EC 3.1.1.5
   H2O + 1-Acyl-sn-glycero-3-phosphoglycerol octadec-11-enoyl ⇌ H+ + Glycerophosphoglycerol + octadecenoate  (cytosol)
   Genes: FNED7-bin-3_CDS_3226

132. fatty-acid--CoA ligase (octadecenoate) (rxn09448_c)
   ATP + CoA + octadecenoate → PPi + AMP + Octadecenoyl-CoA  (cytosol)
   Genes: FNED7-bin-3_CDS_3798 or FNED7-bin-3_CDS_2769 or FNED7-bin-3_CDS_2981 or FNED7-bin-3_CDS_1157

133. Deoxylimonate A-ring-lactonohydrolase (rxn06488_c), EC 3.1.1.46
   H2O + Deoxylimonate ⇌ H+ + Deoxylimononic acid D-ring-lactone  (cytosol)
   Genes: FNED7-bin-3_CDS_3226

134. succinate dehyrdogenase (rxn10126_c)
   FADH2 + Ubiquinone-8 → FAD + H+ + Ubiquinol-8  (cytosol)
   Genes: (FNED7-bin-3_CDS_3473 and FNED7-bin-3_CDS_3472) or FNED7-bin-3_CDS_3470 or FNED7-bin-3_CDS_3471

135. 1-tetradecanoyl-sn-glycerol 3-phosphate O-acyltransferase (n-C14:0) (rxn08084_c), EC 2.3.1.51
   H+ + Myristoyl-ACP + 1-tetradecanoyl-sn-glycerol 3-phosphate → ACP + 1,2-ditetradecanoyl-sn-glycerol 3-phosphate  (cytosol)
   Genes: FNED7-bin-3_CDS_5233 or FNED7-bin-3_CDS_2760 or FNED7-bin-3_CDS_2771

136. Lactose galactohydrolase (rxn00816_c), EC 3.2.1.108, 3.2.1.23
   H2O + LACT ⇌ D-Glucose + Galactose  (cytosol)
   Genes: FNED7-bin-3_CDS_3868 or FNED7-bin-3_CDS_3868

137. D glucose aldose ketose isomerase (rxn00223_c), EC 5.3.1.5
   D-Glucose ⇌ D-Fructose  (cytosol)
   Genes: FNED7-bin-3_CDS_4577 or FNED7-bin-3_CDS_2833

138. ATP:D-fructose 6-phosphotransferase (rxn00547_c), EC 2.7.1.1, 2.7.1.4
   ATP + D-Fructose ⇌ ADP + H+ + D-fructose-6-phosphate  (cytosol)
   Genes: FNED7-bin-3_CDS_4894

139. ADP:D-fructose-6-phosphate 1-phosphotransferase (rxn04043_c), EC 2.7.1.146
   ADP + D-fructose-6-phosphate ⇌ AMP + 2 H+ + D-fructose-1,6-bisphosphate  (cytosol)
   Genes: FNED7-bin-3_CDS_3225

140. D mannose 6 phosphate aldose ketose isomerase (rxn00559_c), EC 5.3.1.8
   D-mannose-6-phosphate ⇌ D-fructose-6-phosphate  (cytosol)
   Genes: FNED7-bin-3_CDS_3260 or FNED7-bin-3_CDS_3949

141. D glucose 6 phosphate aldose ketose isomerase (rxn00558_c), EC 5.3.1.9
   D-glucose-6-phosphate ⇌ D-fructose-6-phosphate  (cytosol)
   Genes: FNED7-bin-3_CDS_2833

142. beta-glucosidase (methyl-alpha-D-glucoside) (rxn09978_c), EC 3.2.1.21
   H2O + alpha-Methyl-D-glucoside ⇌ D-Glucose + Methanol  (cytosol)
   Genes: FNED7-bin-3_CDS_3398 or FNED7-bin-3_CDS_3196

143. beta-glucosidase (rxn09979_c), EC 3.2.1.21
   H2O + beta-Methylglucoside ⇌ D-Glucose + Methanol  (cytosol)
   Genes: FNED7-bin-3_CDS_3398 or FNED7-bin-3_CDS_3196

144. methanol hydrogen peroxide oxidoreductase (rxn00427_c), EC 1.11.1.21, 1.11.1.6, 1.11.1.7
   H2O2 + Methanol ⇌ 2 H2O + Formaldehyde  (cytosol)
   Genes: (FNED7-bin-3_CDS_2856 or FNED7-bin-3_CDS_3937) or FNED7-bin-3_CDS_2856

145. formaldehyde:NAD+ oxidoreductase (mycothiol-formylating) (rxn03618_c), EC 1.2.1.-, 1.2.1.66
   NAD + Formaldehyde + Mycothiol ⇌ NADH + H+ + S-Formylmycothiol  (cytosol)
   Genes: FNED7-bin-3_CDS_3516

146. 2 dehydropantoate formaldehyde lyase 3 methyl 2 oxobutanoate forming (rxn00905_c), EC 2.1.2.11, 4.1.2.12
   2-Dehydropantoate ⇌ Formaldehyde + 3-Methyl-2-oxobutanoate  (cytosol)
   Genes: FNED7-bin-3_CDS_4244

147. Gal beta1 3GalNAc beta1 4Gal beta1 4Glc beta1 1Cer galactohydrolase (rxn03462_c), EC 3.2.1.23
   H2O + GA1 ⇌ Galactose + GA2  (cytosol)
   Genes: FNED7-bin-3_CDS_3868

148. rxn06752 (rxn06752_c), EC 3.2.1.18
   H2O + GM2 ⇌ Neu5Ac + GA2  (cytosol)
   Genes: FNED7-bin-3_CDS_3398 or FNED7-bin-3_CDS_3196

149. rxn06394 (rxn06394_c), EC 3.2.1.18
   Neu5Ac + LacCer ⇌ H2O + GM3  (cytosol)
   Genes: FNED7-bin-3_CDS_3196 or FNED7-bin-3_CDS_3398

150. rxn03467 (rxn03467_c), EC 3.2.1.18
   H2O + GT1b ⇌ Neu5Ac + GD1b  (cytosol)
   Genes: FNED7-bin-3_CDS_3398 or FNED7-bin-3_CDS_3196

151. rxn06760 (rxn06760_c), EC 3.2.1.18
   Neu5Ac + GM1 ⇌ H2O + GD1a  (cytosol)
   Genes: FNED7-bin-3_CDS_3398 or FNED7-bin-3_CDS_3196

152. Acylneuraminyl hydrolase (rxn03465_c), EC 3.2.1.18
   Neu5Ac + GT1b ⇌ H2O + GQ1  (cytosol)
   Genes: FNED7-bin-3_CDS_3398 or FNED7-bin-3_CDS_3196

153. ATP:nucleoside-phosphate phosphotransferase (rxn05814_c), EC 2.7.4.4
   ATP + Nucleoside phosphate ⇌ ADP + NDP  (cytosol)
   Genes: FNED7-bin-3_CDS_4659

154. S Adenosyl L methionine tRNA uridine 3 3 amino 3 carboxypropyltransferase (rxn06297_c), EC 2.5.1.25
   S-Adenosyl-L-methionine + tRNA uridine ⇌ 2 H+ + 5-Methylthioadenosine + tRNA 3-(3-amino-3-carboxypropyl)-uridine  (cytosol)
   Genes: FNED7-bin-3_CDS_3000 or FNED7-bin-3_CDS_2776

155. 2,6-dioxo-6-phenylhexanoate:NADP+ delta2-oxidoreductase (rxn02479_c), EC 1.3.1.40
   NADP + 2,6-Dioxo-6-phenylhexanoate ⇌ NADPH + H+ + 2,6-Dioxo-6-phenylhexa-3-enoate  (cytosol)
   Genes: FNED7-bin-3_CDS_4013

156. 2C methyl D erythritol 2 4 cyclodiphosphate dehydratase (rxn05293_c)
   NADH + H+ + 2-C-methyl-D-erythritol2-4-cyclodiphosphate → H2O + NAD + 1-Hydroxy-2-methyl-2-butenyl 4-diphosphate  (cytosol)
   Genes: FNED7-bin-3_CDS_4901

157. rxn02687 (rxn02687_c), EC 1.1.1.379, 1.2.1.-
   NAD + (R)-Mandelate ⇌ NADH + H+ + Benzoylformate  (cytosol)
   Genes: FNED7-bin-3_CDS_3516

158. 14-methyl-trans-pentadec-2-enoyl-ACP:NADP+ oxidoreductase (A-specific) (rxn05432_c), EC 1.3.1.0
   NADPH + H+ + 14-methyl-trans-pentadec-2-enoyl-ACP → NADP + 14-methyl-pentadecanoyl-ACP  (cytosol)
   Genes: FNED7-bin-3_CDS_4625

159. ATP sedoheptulose 1 phosphotransferase (rxn02703_c), EC 2.7.1.3
   ATP + Volemulose ⇌ ADP + Sedoheptulose 1-phosphate  (cytosol)
   Genes: FNED7-bin-3_CDS_2950 or FNED7-bin-3_CDS_4281

160. reduced riboflavin NAD oxidoreductase (rxn08521_c), EC 1.5.1.30, 1.5.1.41
   NADH + 2 H+ + Riboflavin ⇌ NAD + Reduced riboflavin  (cytosol)
   Genes: FNED7-bin-3_CDS_4231

161. 10-methyl-trans-undec-2-enoyl-ACP:NADP+ oxidoreductase (A-specific) (rxn05424_c), EC 1.3.1.0
   NADPH + H+ + 10-methyl-trans-undec-2-enoyl-ACP → NADP + 10-methyl-undecanoyl-ACP  (cytosol)
   Genes: FNED7-bin-3_CDS_4625

162. 10-methyl-undecanoyl-ACP:malonyl-[acyl-carrier-protein] C-acyltransferase (decarboxylating) (rxn05425_c), EC 2.3.1.0
   H+ + Malonyl-acyl-carrierprotein- + 10-methyl-undecanoyl-ACP → CO2 + ACP + 12-methyl-3-oxo-tridecanoyl-ACP  (cytosol)
   Genes: (FNED7-bin-3_CDS_4828 or FNED7-bin-3_CDS_3966) and FNED7-bin-3_CDS_4830

163. 12-methyl-3-oxo-tridecanoyl-ACP:NADP+ oxidoreductase (rxn05426_c), EC 1.1.1.0
   NADPH + H+ + 12-methyl-3-oxo-tridecanoyl-ACP ⇌ NADP + 12-methyl-3-hydroxy-tridecanoyl-ACP  (cytosol)
   Genes: FNED7-bin-3_CDS_3188 or FNED7-bin-3_CDS_3745 or FNED7-bin-3_CDS_3193 or FNED7-bin-3_CDS_3352 or FNED7-bin-3_CDS_4605 or FNED7-bin-3_CDS_2847 or FNED7-bin-3_CDS_4158 or FNED7-bin-3_CDS_3286 or FNED7-bin-3_CDS_3289 or FNED7-bin-3_CDS_3242 or FNED7-bin-3_CDS_3010 or FNED7-bin-3_CDS_3709 or FNED7-bin-3_CDS_4404 or FNED7-bin-3_CDS_3608

164. 6-methyl-trans-oct-2-enoyl-ACP:NADP+ oxidoreductase (A-specific) (rxn05366_c), EC 1.3.1.0
   NADPH + H+ + 6-methyl-trans-oct-2-enoyl-ACP → NADP + 6-methyl-octanoyl-ACP  (cytosol)
   Genes: FNED7-bin-3_CDS_4625

165. 6-methyl-octanoyl-ACP:malonyl-[acyl-carrier-protein] C-acyltransferase (decarboxylating) (rxn05367_c), EC 2.3.1.0
   H+ + Malonyl-acyl-carrierprotein- + 6-methyl-octanoyl-ACP → CO2 + ACP + 8-methyl-3-oxo-decanoyl-ACP  (cytosol)
   Genes: FNED7-bin-3_CDS_4830 and (FNED7-bin-3_CDS_3966 or FNED7-bin-3_CDS_4828)

166. 8-methyl-3-oxo-decanoyl-ACP:NADP+ oxidoreductase (rxn05368_c), EC 1.1.1.0
   NADPH + H+ + 8-methyl-3-oxo-decanoyl-ACP ⇌ NADP + 8-methyl-3-hydroxy-decanoyl-ACP  (cytosol)
   Genes: FNED7-bin-3_CDS_4605 or FNED7-bin-3_CDS_3352 or FNED7-bin-3_CDS_3193 or FNED7-bin-3_CDS_3745 or FNED7-bin-3_CDS_3188 or FNED7-bin-3_CDS_3608 or FNED7-bin-3_CDS_4404 or FNED7-bin-3_CDS_3709 or FNED7-bin-3_CDS_3242 or FNED7-bin-3_CDS_3010 or FNED7-bin-3_CDS_4158 or FNED7-bin-3_CDS_2847 or FNED7-bin-3_CDS_3289 or FNED7-bin-3_CDS_3286

167. NAD kinase (dTTP) (rxn10060_c), EC 2.7.1.23
   NAD + TTP ⇌ NADP + H+ + dTDP  (cytosol)
   Genes: FNED7-bin-3_CDS_4004

168. palmitoyl-lipoteichoic acid synthesis (n=24), linked, N-acetylglucosamine substituted (rxn10307_c), EC 2.7.8.-
   24 UDP-N-acetylglucosamine + Palmitoyllipoteichoic acid (n=24), linked, unsubstituted ⇌ 24 UDP + Palmitoyllipoteichoic acid (n=24), linked, N-acetyl-D-glucosamine  (cytosol)
   Genes: FNED7-bin-3_CDS_4940

169. methionyl_aminopeptidase (rxn12638_c)
   H2O + gly-pro-L → Glycine + L-Proline  (cytosol)
   Genes: (FNED7-bin-3_CDS_4292 or FNED7-bin-3_CDS_4745) or (FNED7-bin-3_CDS_4734 or FNED7-bin-3_CDS_3652) or FNED7-bin-3_CDS_4157 or FNED7-bin-3_CDS_5061

170. (S)-2-methylbutanoyl-CoA:oxygen 2,3-oxidoreductase (rxn02268_c), EC 1.3.99.2
   O2 + 2 2-Methylbutyryl-CoA → 2 H2O + 2 Tiglyl-CoA  (cytosol)
   Genes: FNED7-bin-3_CDS_3731

171. FACOAL150(anteiso) (rxn05248_c), EC 6.2.1.3
   ATP + CoA + fa4 → PPi + AMP + fa4coa  (cytosol)
   Genes: FNED7-bin-3_CDS_3798 or FNED7-bin-3_CDS_2769 or FNED7-bin-3_CDS_1157 or FNED7-bin-3_CDS_2981

172. 8-methyl-trans-non-2-enoyl-ACP:NADP+ oxidoreductase (A-specific) (rxn05420_c), EC 1.3.1.0
   NADPH + H+ + 8-methyl-trans-non-2-enoyl-ACP → NADP + 8-methyl-nonanoyl-ACP  (cytosol)
   Genes: FNED7-bin-3_CDS_4625

173. 8-methyl-nonanoyl-ACP:malonyl-[acyl-carrier-protein] C-acyltransferase (decarboxylating) (rxn05421_c), EC 2.3.1.0
   H+ + Malonyl-acyl-carrierprotein- + 8-methyl-nonanoyl-ACP → CO2 + ACP + 10-methyl-3-oxo-undecanoyl-ACP  (cytosol)
   Genes: (FNED7-bin-3_CDS_3966 or FNED7-bin-3_CDS_4828) and FNED7-bin-3_CDS_4830

174. 10-methyl-3-oxo-undecanoyl-ACP:NADP+ oxidoreductase (rxn05422_c), EC 1.1.1.0
   NADPH + H+ + 10-methyl-3-oxo-undecanoyl-ACP ⇌ NADP + 10-methyl-3-hydroxy-undecanoyl-ACP  (cytosol)
   Genes: FNED7-bin-3_CDS_2847 or FNED7-bin-3_CDS_3289 or FNED7-bin-3_CDS_4158 or FNED7-bin-3_CDS_3286 or FNED7-bin-3_CDS_3709 or FNED7-bin-3_CDS_3010 or FNED7-bin-3_CDS_3242 or FNED7-bin-3_CDS_3608 or FNED7-bin-3_CDS_4404 or FNED7-bin-3_CDS_3188 or FNED7-bin-3_CDS_3745 or FNED7-bin-3_CDS_3193 or FNED7-bin-3_CDS_4605 or FNED7-bin-3_CDS_3352

175. 1-tetradecanoyl-sn-glycerol 3-phosphate O-acyltransferase (n-C12:0) (rxn08083_c), EC 2.3.1.51
   H+ + Dodecanoyl-ACP + 1-dodecanoyl-sn-glycerol 3-phosphate → ACP + 1,2-didodecanoyl-sn-glycerol 3-phosphate  (cytosol)
   Genes: FNED7-bin-3_CDS_5233 or FNED7-bin-3_CDS_2760 or FNED7-bin-3_CDS_2771

176. CDP-diacylglycerol synthetase (n-C12:0) (rxn08306_c), EC 2.7.7.41
   CTP + 1,2-didodecanoyl-sn-glycerol 3-phosphate ⇌ PPi + H+ + CDP-1,2-didodecanoylglycerol  (cytosol)
   Genes: FNED7-bin-3_CDS_4383

177. lactate_oxidation (rxn08792_c), EC 1.1.2.3
   L-Lactate + Ubiquinone-8 → Pyruvate + Ubiquinol-8  (cytosol)
   Genes: FNED7-bin-3_CDS_5020 or FNED7-bin-3_CDS_3723

178. 2-Acetolactate pyruvate-lyase (carboxylating) (rxn02185_c), EC 2.2.1.6
   TPP + ALCTT ⇌ Pyruvate + 2-Hydroxyethyl-ThPP  (cytosol)
   Genes: FNED7-bin-3_CDS_3883 and FNED7-bin-3_CDS_3884

179. (S)-2-Aceto-2-hydroxybutanoate pyruvate-lyase (carboxylating) (rxn03194_c), EC 2.2.1.6
   2-Oxobutyrate + 2-Hydroxyethyl-ThPP ⇌ TPP + 2-Aceto-2-hydroxybutanoate  (cytosol)
   Genes: FNED7-bin-3_CDS_3884 and FNED7-bin-3_CDS_3883

180. 10-methyl-trans-dodec-2-enoyl-ACP:NADP+ oxidoreductase (A-specific) (rxn05374_c), EC 1.3.1.0
   NADPH + H+ + 10-methyl-trans-dodec-2-enoyl-ACP → NADP + 10-methyl-dodecanoyl-ACP  (cytosol)
   Genes: FNED7-bin-3_CDS_4625

181. 10-methyl-dodecanoyl-ACP:malonyl-[acyl-carrier-protein] C-acyltransferase (decarboxylating) (rxn05375_c), EC 2.3.1.0
   H+ + Malonyl-acyl-carrierprotein- + 10-methyl-dodecanoyl-ACP → CO2 + ACP + 12-methyl-3-oxo-tetra-decanoyl-ACP  (cytosol)
   Genes: (FNED7-bin-3_CDS_4828 or FNED7-bin-3_CDS_3966) and FNED7-bin-3_CDS_4830

182. 12-methyl-3-oxo-tetra-decanoyl-ACP:NADP+ oxidoreductase (rxn05376_c), EC 1.1.1.0
   NADPH + H+ + 12-methyl-3-oxo-tetra-decanoyl-ACP ⇌ NADP + 12-methyl-3-hydroxy-tetra-decanoyl-ACP  (cytosol)
   Genes: FNED7-bin-3_CDS_2847 or FNED7-bin-3_CDS_4158 or FNED7-bin-3_CDS_3289 or FNED7-bin-3_CDS_3286 or FNED7-bin-3_CDS_3709 or FNED7-bin-3_CDS_3010 or FNED7-bin-3_CDS_3242 or FNED7-bin-3_CDS_3608 or FNED7-bin-3_CDS_4404 or FNED7-bin-3_CDS_3188 or FNED7-bin-3_CDS_3745 or FNED7-bin-3_CDS_3193 or FNED7-bin-3_CDS_4605 or FNED7-bin-3_CDS_3352

183. 6-methyl-trans-hept-2-enoyl-ACP:NADP+ oxidoreductase (A-specific) (rxn05416_c), EC 1.3.1.0
   NADPH + H+ + 6-methyl-trans-hept-2-enoyl-ACP → NADP + 6-methyl-heptanoyl-ACP  (cytosol)
   Genes: FNED7-bin-3_CDS_4625

184. 6-methyl-heptanoyl-ACP:malonyl-[acyl-carrier-protein] C-acyltransferase (decarboxylating) (rxn05417_c), EC 2.3.1.0
   H+ + Malonyl-acyl-carrierprotein- + 6-methyl-heptanoyl-ACP → CO2 + ACP + 8-methyl-3-oxo-nonanoyl-ACP  (cytosol)
   Genes: (FNED7-bin-3_CDS_3966 or FNED7-bin-3_CDS_4828) and FNED7-bin-3_CDS_4830

185. 8-methyl-3-oxo-nonanoyl-ACP:NADP+ oxidoreductase (rxn05418_c), EC 1.1.1.0
   NADPH + H+ + 8-methyl-3-oxo-nonanoyl-ACP ⇌ NADP + 8-methyl-3-hydroxy-nonanoyl-ACP  (cytosol)
   Genes: FNED7-bin-3_CDS_3608 or FNED7-bin-3_CDS_4404 or FNED7-bin-3_CDS_4158 or FNED7-bin-3_CDS_2847 or FNED7-bin-3_CDS_3286 or FNED7-bin-3_CDS_3289 or FNED7-bin-3_CDS_3709 or FNED7-bin-3_CDS_3242 or FNED7-bin-3_CDS_3010 or FNED7-bin-3_CDS_3193 or FNED7-bin-3_CDS_4605 or FNED7-bin-3_CDS_3352 or FNED7-bin-3_CDS_3188 or FNED7-bin-3_CDS_3745

186. anteisopentadecanoyl-lipoteichoic acid synthesis (n=24), linked, N-acetylglucosamine substituted (rxn10314_c), EC 2.7.8.-
   24 UDP-N-acetylglucosamine + Anteisopentadecanoyllipoteichoic acid (n=24), linked, unsubstituted ⇌ 24 UDP + Anteisopentadecanoyllipoteichoic acid (n=24), linked, N-acetyl-D-glucosamine  (cytosol)
   Genes: FNED7-bin-3_CDS_4940

187. Biuret amidohydrolase (rxn03848_c), EC 3.5.1.84
   H2O + H+ + Biuret ⇌ CO2 + NH3 + Urea  (cytosol)
   Genes: FNED7-bin-3_CDS_4849 or FNED7-bin-3_CDS_2768

188. NCAIR synthetase and NCAIR mutase (rxn05229_c)
   ATP + H2CO3 + AIR → ADP + Phosphate + H+ + 5'-Phosphoribosyl-4-carboxy-5-aminoimidazole  (cytosol)
   Genes: FNED7-bin-3_CDS_3997 and FNED7-bin-3_CDS_3998

189. N-Methyl-2-oxoglutaramate methylamidohydrolase (rxn01161_c), EC 3.5.1.36
   H2O + N-Methyl-2-oxoglutaramate ⇌ 2-Oxoglutarate + Methanamine  (cytosol)
   Genes: FNED7-bin-3_CDS_4570 or FNED7-bin-3_CDS_4966

190. Undecaprenyl-diphospho-N-acetylmuramoyl-(N-acetylglucosamine)- (rxn03406_c), EC 6.3.1.2
   ATP + NH3 + Undecaprenyl-diphospho-N-acetylmuramoyl-(N-acetylglucosamine)-L-alanyl-D-glutamyl-L-lysyl-D-alanyl-D-alanine → ADP + Phosphate + H+ + Undecaprenyl-diphospho-N-acetylmuramoyl-(N-acetylglucosamine)-L-alanyl-D-glutaminyl-L-lysyl-D-alanyl-D-alanine  (cytosol)
   Genes: FNED7-bin-3_CDS_4740 or FNED7-bin-3_CDS_4742 or FNED7-bin-3_CDS_3288

191. myo Inositol 1 phosphate synthase (rxn00609_c)
   Inositol 1-phosphate ⇌ D-glucose-6-phosphate  (cytosol)
   Genes: FNED7-bin-3_CDS_3070

192. guanylate kinase (GMP:dATP) (rxn09562_c)
   H+ + dATP + GMP ⇌ GDP + dADP  (cytosol)
   Genes: FNED7-bin-3_CDS_4659

193. rxn03282 (rxn03282_c), EC 1.1.1.1
   NAD + 5beta-Cholestane-3alpha,7alpha,26-triol ⇌ NADH + H+ + 3alpha,7alpha-Dihydroxy-5beta-cholestan-26-al  (cytosol)
   Genes: FNED7-bin-3_CDS_3735 or FNED7-bin-3_CDS_3911 or FNED7-bin-3_CDS_3696 or FNED7-bin-3_CDS_3746

194. 3-Phospho-D-erythronate hydro-lyase (rxn02936_c), EC 4.2.1.11
   3-Phospho-D-erythronate ⇌ H2O + Phosphoenol-4-deoxy-3-tetrulosonate  (cytosol)
   Genes: FNED7-bin-3_CDS_3330

195. 1-hexadecanoyl-sn-glycerol 3-phosphate O-acyltransferase (n-C16:0) (rxn08086_c), EC 2.3.1.51
   Palmitoyl-ACP + 1-hexadecanoyl-sn-glycerol 3-phosphate → ACP + 1,2-dihexadecanoyl-sn-glycerol 3-phosphate  (cytosol)
   Genes: FNED7-bin-3_CDS_2760 or FNED7-bin-3_CDS_2771 or FNED7-bin-3_CDS_5233

196. CDP-diacylglycerol synthetase (n-C16:0) (rxn08309_c), EC 2.7.7.41
   CTP + 1,2-dihexadecanoyl-sn-glycerol 3-phosphate ⇌ PPi + H+ + CDP-1,2-dihexadecanoylglycerol  (cytosol)
   Genes: FNED7-bin-3_CDS_4383

197. threo-3-hydroxy-L-aspartate ammonia-lyase (rxn04011_c), EC 4.3.1.16
   L-threo-3-Hydroxyaspartate ⇌ NH3 + Oxaloacetate  (cytosol)
   Genes: FNED7-bin-3_CDS_3283

198. Lysophospholipase L1 (2-acylglycerophosphotidate, n-C14:1) (periplasm) (rxn08798_c), EC 3.1.1.5
   H2O + 1-tetradec-7-enoyl-sn-glycerol 3-phosphate → 2 H+ + Glycerol-3-phosphate + tetradecenoate  (cytosol)
   Genes: FNED7-bin-3_CDS_3226

199. Ferrocytochrome-c:oxygen oxidoreductase (rxn00058_c), EC 1.7.2.1, 1.9.3.1
   O2 + 4 H+ + 4 Cytochrome c2+ ⇌ 2 H2O + 4 Cytochrome c3+  (cytosol)
   Genes: FNED7-bin-3_CDS_2804 or FNED7-bin-3_CDS_2805 or FNED7-bin-3_CDS_4630

200. aldehyde dehydrogenase (aminoacetaldehyde, NAD) (rxn05735_c)
   H2O + NAD + Aminoacetaldehyde → NADH + Glycine + 2 H+  (cytosol)
   Genes: FNED7-bin-3_CDS_4878 or FNED7-bin-3_CDS_4877 or FNED7-bin-3_CDS_4603 or FNED7-bin-3_CDS_3695 or FNED7-bin-3_CDS_4424 or FNED7-bin-3_CDS_3707 or FNED7-bin-3_CDS_3700 or FNED7-bin-3_CDS_4835

201. aminopeptidase (rxn12643_c), EC 3.4.13.18
   H2O + Ala-Leu → L-Alanine + L-Leucine  (cytosol)
   Genes: (FNED7-bin-3_CDS_4745 or FNED7-bin-3_CDS_4292) or (FNED7-bin-3_CDS_4734 or FNED7-bin-3_CDS_3652) or FNED7-bin-3_CDS_4157 or FNED7-bin-3_CDS_5061

202. 3',5'-Cyclic-nucleotide 5'-nucleotidohydrolase (rxn02334_c), EC 3.1.4.17
   H2O + 3',5'-Cyclic nucleotide ⇌ Nucleoside 5'-phosphate  (cytosol)
   Genes: FNED7-bin-3_CDS_5165 or FNED7-bin-3_CDS_4874

203. Secondary_alcohol:NAD+ oxidoreductase (rxn05872_c), EC 1.1.1.1
   NAD + Secondary alcohol ⇌ NADH + H+ + Ketone  (cytosol)
   Genes: FNED7-bin-3_CDS_3735 or FNED7-bin-3_CDS_3911 or FNED7-bin-3_CDS_3746 or FNED7-bin-3_CDS_3696

204. FACOAL170(anteiso) (rxn05251_c), EC 6.2.1.3
   ATP + CoA + fa12 → PPi + AMP + fa12coa  (cytosol)
   Genes: FNED7-bin-3_CDS_3798 or FNED7-bin-3_CDS_1157 or FNED7-bin-3_CDS_2981 or FNED7-bin-3_CDS_2769

205. aldehyde dehydrogenase (glyoxylate, NAD) (rxn05734_c)
   H2O + NAD + Glyoxalate ⇌ NADH + 2 H+ + Oxalate  (cytosol)
   Genes: FNED7-bin-3_CDS_3707 or FNED7-bin-3_CDS_4424 or FNED7-bin-3_CDS_3700 or FNED7-bin-3_CDS_4835 or FNED7-bin-3_CDS_4603 or FNED7-bin-3_CDS_3695 or FNED7-bin-3_CDS_4878 or FNED7-bin-3_CDS_4877

206. Octodecanoyl-ACP:NADP+ oxidoreductase (A-specific) (rxn05463_c), EC 1.3.1.0
   NADPH + H+ + trans-Octodec-2-enoyl-ACP → NADP + Octodecanoyl-ACP  (cytosol)
   Genes: FNED7-bin-3_CDS_4625

207. 1-tetradec-7-enoyl-sn-glycerol 3-phosphate O-acyltransferase (n-C14:1) (rxn08085_c), EC 2.3.1.51
   Tetradecenoyl-ACP + 1-tetradec-7-enoyl-sn-glycerol 3-phosphate → ACP + 1,2-ditetradec-7-enoyl-sn-glycerol 3-phosphate  (cytosol)
   Genes: FNED7-bin-3_CDS_5233 or FNED7-bin-3_CDS_2771 or FNED7-bin-3_CDS_2760

208. CDP-diacylglycerol synthetase (n-C14:1) (rxn08308_c), EC 2.7.7.41
   CTP + 1,2-ditetradec-7-enoyl-sn-glycerol 3-phosphate ⇌ PPi + H+ + CDP-1,2-ditetradec-7-enoylglycerol  (cytosol)
   Genes: FNED7-bin-3_CDS_4383

209. Lysophospholipase L2 (2-acylglycerophosphoglycerol, n-C14:1) (rxn08847_c), EC 3.1.1.5
   H2O + 2-Acyl-sn-glycero-3-phosphoglycerol tetradec-7-enoyl → H+ + Glycerophosphoglycerol + tetradecenoate  (cytosol)
   Genes: FNED7-bin-3_CDS_3226

210. 4-methyl-trans-pent-2-enoyl-ACP:NADP+ oxidoreductase (A-specific) (rxn05412_c), EC 1.3.1.0
   NADPH + H+ + 4-methyl-trans-pent-2-enoyl-ACP → NADP + 4-methyl-pentanoyl-ACP  (cytosol)
   Genes: FNED7-bin-3_CDS_4625

211. 4-methyl-pentanoyl-ACP:malonyl-[acyl-carrier-protein] C-acyltransferase (decarboxylating) (rxn05413_c), EC 2.3.1.0
   H+ + Malonyl-acyl-carrierprotein- + 4-methyl-pentanoyl-ACP → CO2 + ACP + 6-methyl-3-oxo-heptanoyl-ACP  (cytosol)
   Genes: (FNED7-bin-3_CDS_3966 or FNED7-bin-3_CDS_4828) and FNED7-bin-3_CDS_4830

212. 6-methyl-3-oxo-heptanoyl-ACP:NADP+ oxidoreductase (rxn05414_c), EC 1.1.1.0
   NADPH + H+ + 6-methyl-3-oxo-heptanoyl-ACP ⇌ NADP + 6-methyl-3-hydroxy-heptanoyl-ACP  (cytosol)
   Genes: FNED7-bin-3_CDS_3193 or FNED7-bin-3_CDS_4605 or FNED7-bin-3_CDS_3352 or FNED7-bin-3_CDS_3188 or FNED7-bin-3_CDS_3745 or FNED7-bin-3_CDS_3608 or FNED7-bin-3_CDS_4404 or FNED7-bin-3_CDS_4158 or FNED7-bin-3_CDS_2847 or FNED7-bin-3_CDS_3286 or FNED7-bin-3_CDS_3289 or FNED7-bin-3_CDS_3709 or FNED7-bin-3_CDS_3010 or FNED7-bin-3_CDS_3242